One subsystem of GCF_001423985 (apachecolab/GEM-Generation-Pipeline), a genome-scale metabolic model of an organism or community that the file does not name: 6 reactions and 6 genes.
The model file names no subsystems; reactions are grouped by the subsystem or pathway that their identifiers have in BiGG, VMH, KEGG or MetaCyc, so a group may be only a fragment of its pathway.

reaction | equation | compartment | EC | gene rule | PMID
Nicotinate-mononucleotide adenylyltransferase | ATP + Deamino-NAD+ + L-Glutamine + H2O -> AMP + L-Glutamate + H+ + Nicotinamide adenine dinucleotide + Diphosphate | cytosol | 6.3.5.1 | WP_056068295.1 or WP_056070396.1 | -
5'-nucleotidase | H2O + Nicotinate D-ribonucleotide -> Nicotinate D-ribonucleoside + Phosphate | cytosol | 3.1.3.-, 3.1.3.5 | WP_056072205.1 | -
Nicotinamide ribonucleotide phosphohydrolase | H2O + NMN -> Phosphate + N Ribosylnicotinamide | cytosol | 3.1.3.-, 3.1.3.5 | WP_056072205.1 | -
Purine nucleoside phosphorylase | Phosphate + N Ribosylnicotinamide <-> H+ + Nicotinamide + Alpha-D-Ribose 1-phosphate | cytosol | 2.4.2.1 | WP_056069581.1 or WP_056073433.1 | -
NMN synthetase | H+ + Nicotinamide + 5-Phospho-alpha-D-ribose 1-diphosphate -> NMN + Diphosphate | cytosol | 2.4.2.12 | WP_056066836.1 | -
Nucleotide phosphatase | H+ + Nicotinate + Alpha-D-Ribose 1-phosphate -> Nicotinate D-ribonucleoside + Phosphate | cytosol | 2.4.2.1 | WP_056069581.1 | -

Genes: WP_056068295.1, WP_056070396.1, WP_056072205.1, WP_056066836.1, WP_056069581.1, WP_056073433.1

Subsystem: NAD Metabolism